One subsystem of KBase model GCF_000195835.1, a genome-scale metabolic model of Mycobacterium tuberculosis variant bovis AF2122/97: 9 reactions and 7 genes.
The model file names no subsystems; reactions are grouped by the subsystem or pathway that their identifiers have in BiGG, VMH, KEGG or MetaCyc, so a group may be only a fragment of its pathway.

1. 2-Methyl-3-oxopropanoate:NAD+ oxidoreductase (CoA-propanoylating), EC 1.2.1.27
   NAD + CoA + 3-Oxo-2-methylpropanoate <-> NADH + CO2 + Propionyl-CoA  (cytosol)
   Genes: Mb0775c

2. propanoyl-CoA:oxaloacetate C-propanoyltransferase (thioester-hydrolysing, 1-carboxyethyl-forming), EC 2.3.3.5, 4.1.3.31
   H2O + Oxaloacetate + Propionyl-CoA -> CoA + H+ + 2-Methylcitrate  (cytosol)
   Genes: Mb1162

3. 2-Hydroxybutane-1,2,3-tricarboxylate hydro-lyase, EC 4.2.1.79
   2-Methylcitrate <-> H2O + cis-2-Methylaconitate  (cytosol)
   Genes: Mb1161

4. (2S,3R)-3-Hydroxybutane-1,2,3-tricarboxylate hydro-lyase, EC 4.2.1.99
   Methylisocitrate <-> H2O + cis-2-Methylaconitate  (cytosol)
   Genes: Mb1511c

5. propanoyl-CoA:phosphate propanoyltransferase, EC 2.3.1.-, 2.3.1.222, 2.3.1.8
   Phosphate + Propionyl-CoA <-> CoA + Propionyl phosphate  (cytosol)
   Genes: Mb0416

6. ATP:propanoate phosphotransferase, EC 2.7.2.1, 2.7.2.15
   ATP + Propionate <-> ADP + Propionyl phosphate  (cytosol)
   Genes: Mb0417

7. Propanoate:CoA ligase (ADP-forming), EC 6.2.1.13
   ATP + CoA + Propionate <-> ADP + Phosphate + Propionyl-CoA  (cytosol)
   Genes: Mb3691

8. ATP:propanoate adenylyltransferase, EC 6.2.1.1, 6.2.1.17
   PPi + Propionyladenylate -> ATP + Propionate  (cytosol)
   Genes: Mb3691

9. Propionyladenylate:CoA propionyltransferase, EC 6.2.1.1, 6.2.1.17
   CoA + Propionyladenylate -> AMP + H+ + Propionyl-CoA  (cytosol)
   Genes: Mb3691

Genes: Mb0775c, Mb1162, Mb0416, Mb3691, Mb1161, Mb0417, Mb1511c

Subsystem: Propanoate metabolism